1321369.3 (emmamglass/PATHGENN): Chloroalkane and chloroalkene degradation
Organism: Staphylococcus aureus Bmb9393
4 reactions and 8 genes.
The model file names no subsystems; reactions are grouped by the subsystem or pathway that their identifiers have in BiGG, VMH, KEGG or MetaCyc, so a group may be only a fragment of its pathway.
Identifiers like sah:SaurJH1_0643 are KEGG genes, often of other species, which seem to stand in for this genome's matching genes.

- cis-3-Chloro-2-propene-1-ol + NAD ⇌ cis-3-Chloroallyl aldehyde + NADH + H+ in the cytosol. cis-3-Chloro-2-propene-1-ol:NAD+ oxidoreductase (EC 1.1.1.1), encoded by sah:SaurJH1_0643 or sar:SAR0150 or ene:ENT_01630 or reh:H16_B1699.
- H2O + cis-3-Chloroallyl aldehyde → cis-3-Chloroacrylic acid + 3 H+ in the cytosol. rxn06890 (EC 1.2.1.3), encoded by sau:SA1924 or sar:SAR0169 or sam:MW1861.
- 2-Chloroethanal + H2O + NAD ⇌ Chloroacetic acid + NADH + 2 H+ in the cytosol. Chloroacetaldehyde:NAD+ oxidoreductase (EC 1.2.1.-, 1.2.1.3), encoded by sau:SA1924 or sar:SAR0169 or sam:MW1861.
- Ethyne + H2O + ATP + H+ + Reducedferredoxin ⇌ Ethylene + ADP + Phosphate + Oxidizedferredoxin in the cytosol. Reduced Ferredoxin:Acetylene Oxidoreductase (Atp-Hydrolysing) (EC 1.18.6.1), encoded by mfs:MFS40622_1279.

Genes: sah:SaurJH1_0643, sar:SAR0150, ene:ENT_01630, reh:H16_B1699, sau:SA1924, sar:SAR0169, sam:MW1861, mfs:MFS40622_1279